749219.3 (emmamglass/PATHGENN): Purine metabolism
Organism: Moraxella catarrhalis RH4
62 reactions and 62 genes.
The model file names no subsystems; reactions are grouped by the subsystem or pathway that their identifiers have in BiGG, VMH, KEGG or MetaCyc, so a group may be only a fragment of its pathway.
The model names genes by KEGG entries, such as mct:MCR_0925. These are probably homologs, not this organism's own genes.

reaction | equation | compartment | EC | gene rule | PMID
Glutamine Ribosylpyrophosphate 5-Phosphate Amidotransferase | H2O + L-Glutamine + PRPP -> 5-Phosphoribosylamine + PPi + L-Glutamate + H+ | cytosol | 2.4.2.14 | mct:MCR_0925 or lpx:ASU28_11455 | -
Phosphoribosylglycinamide Synthetase | ATP + Glycine + 5-Phosphoribosylamine -> ADP + Phosphate + H+ + GAR | cytosol | 6.3.4.13 | mct:MCR_0883 | -
Phosphoribosylglycinamide Formyltransferase | 10-Formyltetrahydrofolate + GAR <-> H+ + Tetrahydrofolate + N-Formyl-GAR | cytosol | 2.1.2.2 | mct:MCR_0578 | -
10-Formyltetrahydrofolate:5'-phosphoribosyl-5-amino-4- | 10-Formyltetrahydrofolate + AICAR <-> FAICAR + Tetrahydrofolate | cytosol | 2.1.2.3 | mct:MCR_0614 | -
IMP 1,2-hydrolase (decyclizing) | FAICAR -> IMP + H2O | cytosol | 2.1.2.3, 3.5.4.10 | mct:MCR_0614 | -
5'-AMP nucleotidase | H2O + IMP <-> Inosine + Phosphate | cytosol | 3.1.3.5, 3.1.3.99 | bana:BARAN1_0251 or csh:Closa_3590 or mct:MCR_0316 | -
IMP dehydrogenase | H2O + NAD + IMP <-> NADH + H+ + XMP | cytosol | 1.1.1.205 | mct:MCR_0491 | -
Gmp Synthetase | XMP + ATP + NH3 -> GMP + PPi + AMP + 3 H+ | cytosol | 6.3.4.1, 6.3.5.2 | mct:MCR_0006 | -
Guanylate Kinase | ATP + H+ + GMP <-> ADP + GDP | cytosol | 2.7.4.8 | mct:MCR_0352 | -
5'-AMP nucleotidase | H2O + GMP <-> Guanosine + Phosphate | cytosol | 3.1.3.5 | bana:BARAN1_0251 or csh:Closa_3590 or mct:MCR_0316 | -
GMP synthase | H2O + ATP + L-Glutamine + XMP -> PPi + AMP + L-Glutamate + 3 H+ + GMP | cytosol | 6.3.5.2 | mct:MCR_0006 | -
Xanthosine 5'-Phosphate Phosphohydrolase | H2O + XMP -> Xanthosine + Phosphate | cytosol | 3.1.3.5 | bana:BARAN1_0251 or csh:Closa_3590 or mct:MCR_0316 | -
ADENYLOSUCCINATE-SYNTHASE-RXN | GTP + L-Aspartate + IMP -> Phosphate + GDP + 2 H+ + Adenylosuccinate | cytosol | 6.3.4.4 | mct:MCR_0807 | -
6-N-(1,2-dicarboxyethyl)AMP AMP-lyase | Adenylosuccinate <-> AMP + Fumarate | cytosol | 4.3.2.2 | mct:MCR_0594 or bhm:D558_2621 | -
6-N-(1,2-Dicarboxyethyl)Amp Amp-Lyase | SAICAR <-> Fumarate + AICAR | cytosol | 4.3.2.2 | mct:MCR_0594 or bhm:D558_2621 | -
Phosphoribosylformylglycinamidine Synthase | H2O + ATP + L-Glutamine + N-Formyl-GAR -> ADP + Phosphate + L-Glutamate + H+ + 5'-Phosphoribosylformylglycinamidine | cytosol | 6.3.5.3 | mct:MCR_0112 | -
Phosphoribosylformylglycinamidine Cyclo-Ligase | 5'-Phosphoribosylformylglycinamidine + ATP <-> AIR + ADP + Phosphate + H+ | cytosol | 6.3.3.1 | mct:MCR_0577 | -
5-Amino-1-(5-Phospho-D-Ribosyl)Imidazole:Carbon-Dioxide Ligase (Adp-Forming) | H2CO3 + ATP + AIR -> 5-phosphoribosyl-5-carboxyaminoimidazole + ADP + Phosphate + 2 H+ | cytosol | 6.3.4.18 | mct:MCR_0413 | -
Adenylate Cyclase, Nucleus | ATP -> cAMP + PPi + H+ | cytosol | 4.6.1.1 | bof:FQV39_14950 or arp:NIES39_E02730 or rga:RGR602_CH00817 or len:LEP3755_10520 | -
Adenosine 3',5'-Phosphate 5'-Nucleotidohydrolase, Nucleus | H2O + cAMP -> AMP + H+ | cytosol | 3.1.4.17, 3.1.4.53 | mct:MCR_0369 or ccoh:SAMEA4530647_0482 | -
Guanylate Cyclase, Nucleus | GTP -> cGMP + PPi + H+ | cytosol | 4.6.1.1, 4.6.1.2 | bof:FQV39_14950 or arp:NIES39_E02730 or rga:RGR602_CH00817 or len:LEP3755_10520 | -
GTP diphosphohydrolase (diphosphate-forming) | H2O + GTP -> PPi + 2 H+ + GMP | cytosol | 3.6.1.19, 3.6.1.8 | mct:MCR_0086 or gct:GC56T3_0826 or mcat:MC25239_01746 or hco:LOKO_01610 | -
Sulfate Adenylyltransferase | APS + PPi -> Sulfate + ATP | cytosol | 2.7.7.4 | rbs:RHODOSMS8_02759 or mct:MCR_0097 or ckl:CKL_1795 or mct:MCR_0096 or sno:Snov_3279 or nja:NSJP_1464 or ard:AXF14_08525 or rpe:RPE_1761 or maqu:Maq22A_c18930 | -
Adenylylsulfate Kinase | ATP + APS <-> 3-phosphoadenylylsulfate + ADP + H+ | cytosol | 2.7.1.25 | rbs:RHODOSMS8_02759 or sno:Snov_3279 or nja:NSJP_1464 or rpe:RPE_1761 | -
2'-Deoxyguanosine 5'-diphosphate:oxidized-thioredoxin | GDP + trdrd <-> dGDP + H2O + trdox | cytosol | 1.17.4.1 | mct:MCR_0846 or mct:MCR_0898 | -
Dgmp Phosphotransferase | ATP + H+ + dGMP <-> ADP + dGDP | cytosol | 2.7.4.12, 2.7.4.8 | mct:MCR_0352 | -
Dgdp Phosphotransferase | ATP + dGDP <-> ADP + dGTP | cytosol | 2.7.4.6 | mct:MCR_0831 | -
2'-Deoxyguanosine 5'-triphosphate diphosphohydrolase | dGTP + H2O -> dGMP + PPi + 2 H+ | cytosol | 3.6.1.-, 3.6.1.19 | mct:MCR_0086 or gct:GC56T3_0826 | -
2'-Deoxyguanosine 5'-monophosphate phosphohydrolase | H2O + dGMP -> Deoxyguanosine + Phosphate | cytosol | 3.1.3.5 | bana:BARAN1_0251 or csh:Closa_3590 or mct:MCR_0316 | -
2'-Deoxyadenosine 5'-diphosphate:oxidized-thioredoxin | ADP + trdrd <-> dADP + H2O + trdox | cytosol | 1.17.4.1 | mct:MCR_0846 or mct:MCR_0898 | -
Dadp Phosphotransferase | ATP + dADP <-> dATP + ADP | cytosol | 2.7.4.6 | mct:MCR_0831 | -
Atp:Damp Phosphotransferase | ATP + H+ + dAMP <-> ADP + dADP | cytosol | 2.7.4.11, 2.7.4.3 | mct:MCR_1233 | -
3.6.4.9-RXN | H2O + ATP -> ADP + Phosphate + H+ | cytosol | 3.6.1.15, 3.6.1.3, 3.6.1.5 | mct:MCR_0626 or mct:MCR_1049 or mcat:MC25239_01746 or rub:GBA63_18945 or hco:LOKO_01610 or msv:Mesil_0129 | -
Gtp Diphosphokinase | ATP + GTP <-> AMP + 2 H+ + Guanosine 5'-triphosphate,3'-diphosphate | cytosol | 2.7.6.5 | mct:MCR_0146 or kma:B9H00_03675 or mct:MCR_0350 | -
Guanosine-5'-Triphosphate,3'-Diphosphate Pyrophosphatase | Guanosine 5'-triphosphate,3'-diphosphate + H2O -> Phosphate + Guanosine 3',5'-bis(diphosphate) + H+ | cytosol | 3.6.1.11, 3.6.1.40 | tcm:HL41_06670 or mct:MCR_1615 or tid:Thein_0147 or mct:MCR_1728 | -
Guanosine-3',5'-bis(diphosphate) 3'-pyrophosphohydrolase | H2O + Guanosine 3',5'-bis(diphosphate) -> PPi + GDP | cytosol | 3.1.7.2 | mct:MCR_0350 | -
P1,P4-Bis(5'-nucleosyl)-tetraphosphate nucleotidohydrolase | XppppX + H2O -> H+ + XMP + XTP | cytosol | 3.6.1.17 | spiu:SPICUR_01430 | -
XTP pyrophosphohydrolase | XTP + H2O -> PPi + 2 H+ + XMP | cytosol | 3.6.1.-, 3.6.1.19, 3.6.1.66 | mct:MCR_0086 or gct:GC56T3_0826 | -
Bis(5'-Nucleosyl)-Tetraphosphatase (Asymmetrical) | GppppG + H2O -> GTP + H+ + GMP | cytosol | 3.6.1.17 | spiu:SPICUR_01430 | -
Urate,Nadh:Oxygen Oxidoreductase (5-Hydroxyisourate Forming) | Urate + NADH + O2 + H+ -> 5-Hydroxyisourate + H2O + NAD | cytosol | 1.14.13.113 | kgy:EHF36_08190 | -
5'-Nucleotidase | H2O + AMP -> Adenosine + Phosphate | cytosol | 3.1.3.5 | bana:BARAN1_0251 or csh:Closa_3590 or mct:MCR_0316 | -
2'-Deoxyadenosine 5'-monophosphate phosphohydrolase | dAMP + H2O -> Deoxyadenosine + Phosphate | cytosol | 3.1.3.5 | bana:BARAN1_0251 or csh:Closa_3590 or mct:MCR_0316 | -
ATP:IDP phosphotransferase | IDP + ATP <-> ADP + ITP | cytosol | 2.7.4.6 | mct:MCR_0831 | -
Inosine 5'-triphosphate pyrophosphohydrolase | ITP + H2O -> PPi + 2 H+ + IMP | cytosol | 3.6.1.-, 3.6.1.19, 3.6.1.8 | mct:MCR_0086 or gct:GC56T3_0826 or mcat:MC25239_01746 or hco:LOKO_01610 | -
ATP:ADP phosphatransferase | -> | several | - | mct:MCR_0831 | - Closed in the default model.
Gdp Phosphotransferase | ATP + GDP <-> ADP + GTP | cytosol | 2.7.4.6 | mct:MCR_0831 | -
Atp:Didp Phosphotransferase | dIDP + ATP <-> dITP + ADP | cytosol | 2.7.4.6 | mct:MCR_0831 | -
2'-Deoxyinosine-5'-triphosphate pyrophosphohydrolase | dITP + H2O -> dIMP + PPi + 2 H+ | cytosol | 3.6.1.-, 3.6.1.19 | mct:MCR_0086 or gct:GC56T3_0826 | -
Amp Phosphoribohydrolase | H2O + AMP <-> alpha-D-Ribose 5-phosphate + Adenine | cytosol | 3.2.2.4 | mej:Q7A_599 | -
ADENPRIBOSYLTRAN-RXN | PRPP + Adenine -> PPi + AMP + H+ | cytosol | 2.4.2.7, 2.4.2.8 | syf:Synpcc7942_2454 or mct:MCR_0632 or mct:MCR_0464 | -
5-carboxyamino-1-(5-phospho-D-ribosyl)imidazole carboxymutase | 5'-Phosphoribosyl-4-carboxy-5-aminoimidazole -> H+ + 5-phosphoribosyl-5-carboxyaminoimidazole | cytosol | 5.4.99.18 | mct:MCR_0414 | -
APS:ATP adenylyltransferase | ATP + APS -> Sulfate + H+ + AppppA | cytosol | 2.7.7.53 | acto:C3V41_07755 | -
Bis(5'-Nucleosyl)-Tetraphosphatase (Symmetrical) | AppppA + H2O <-> 2 ADP | cytosol | 3.6.1.41 | mct:MCR_1031 or bha:BH2845 | -
P1,P4-Bis(5'-Adenosyl)-Tetraphosphate Adenylohydrolase | H2O + AppppA <-> ATP + AMP + H+ | cytosol | 3.6.1.17, 3.6.1.61 | spiu:SPICUR_01430 | -
ADP:ATP adenylyltransferase | ATP + ADP -> Phosphate + H+ + AppppA | cytosol | 2.7.7.53 | acto:C3V41_07755 | -
ATP Pyrophosphatase | H2O + ATP -> PPi + AMP + 2 H+ | cytosol | 3.6.1.8 | mcat:MC25239_01746 or hco:LOKO_01610 | -
Phosphoribosylaminoimidazole-Succinocarboxamide Synthetase | ATP + L-Aspartate + 5'-Phosphoribosyl-4-carboxy-5-aminoimidazole -> ADP + Phosphate + 2 H+ + SAICAR | cytosol | 6.3.2.6 | mct:MCR_0240 | -
Diphosphate 5-Phospho-Alpha-D-Ribosyltransferase | PRPP + Guanine -> PPi + H+ + GMP | cytosol | 2.4.2.22, 2.4.2.7, 2.4.2.8 | syf:Synpcc7942_2454 or mct:MCR_0632 or mct:MCR_0464 | -
1-(5'-Phosphoribosyl)-5-Amino-4-Imidazolecarboxamide:Pyrophosphate Phosphoribosyltransferase | 5-Amino-4-imidazolecarboxyamide + PRPP -> AICAR + PPi + H+ | cytosol | 2.4.2.7 | syf:Synpcc7942_2454 or mct:MCR_0632 | -
Adenylokinase | ATP + AMP + H+ <-> 2 ADP | cytosol | 2.7.4.3 | mct:MCR_1233 | -
Hypoxanthine Phosphoribosyltransferase | HYXN + PRPP -> PPi + H+ + IMP | cytosol | 2.4.2.8 | mct:MCR_0464 | -
Xmp:Pyrophosphate Phosphoribosyltransferase | XAN + PRPP -> PPi + H+ + XMP | cytosol | 2.4.2.22, 2.4.2.8 | mct:MCR_0464 | -

Genes: mct:MCR_0006, tcm:HL41_06670, mct:MCR_1615, tid:Thein_0147, mct:MCR_1728, mct:MCR_0614, mct:MCR_0925, lpx:ASU28_11455, bof:FQV39_14950, arp:NIES39_E02730, rga:RGR602_CH00817, len:LEP3755_10520, mct:MCR_0086, gct:GC56T3_0826, mcat:MC25239_01746, hco:LOKO_01610, mct:MCR_1031, bha:BH2845, mct:MCR_0577, rbs:RHODOSMS8_02759, mct:MCR_0097, ckl:CKL_1795, mct:MCR_0096, sno:Snov_3279, nja:NSJP_1464, ard:AXF14_08525, rpe:RPE_1761, maqu:Maq22A_c18930, mct:MCR_0846, mct:MCR_0898, mct:MCR_0413, mct:MCR_0626, mct:MCR_1049, rub:GBA63_18945, msv:Mesil_0129, mct:MCR_0146, kma:B9H00_03675, mct:MCR_0350, mct:MCR_0594, bhm:D558_2621, spiu:SPICUR_01430, mct:MCR_0352, kgy:EHF36_08190, bana:BARAN1_0251, csh:Closa_3590, mct:MCR_0316, mct:MCR_0578, mct:MCR_0831, mej:Q7A_599, mct:MCR_0414, acto:C3V41_07755, mct:MCR_0369, ccoh:SAMEA4530647_0482, mct:MCR_0240, mct:MCR_0112, syf:Synpcc7942_2454, mct:MCR_0632, mct:MCR_0464, mct:MCR_0883, mct:MCR_0491, mct:MCR_1233, mct:MCR_0807